MGYG000315127.gff (ParkinsonLab/ChickenGIT_modeling): gamma-resorcylate degradation I
Organism: an organism or community that the file does not name
3 reactions and 1 gene.

1. 3-oxoadipate:NAD+ oxidoreductase (rxn02141_c0), EC 1.3.1.32
   H+ + NADH + Maleylacetate => NAD + 3-Oxoadipate  (cytosol)
   Genes: MGYG000315127_13_36934_38349

2. 3-oxoadipate:NADP+ oxidoreductase (rxn02142_c0), EC 1.3.1.32
   H+ + NADPH + Maleylacetate => NADP + 3-Oxoadipate  (cytosol)
   Genes: MGYG000315127_13_36934_38349

3. maleylacetate reductase (rxn16086_c0), EC 1.3.1.32
   H+ + NADH + 5-Methylmaleylacetate => NAD + 2-Methyl-3-oxoadipate  (cytosol)
   Genes: MGYG000315127_13_36934_38349